One subsystem of blankName (saracardoso/Metabolic_Models), a genome-scale metabolic model of Homo sapiens: 17 reactions and 27 genes.

reaction | equation | compartment | EC | gene rule | PMID
MAR00454 | ATP + glyceraldehyde → ADP + GAP + H+ | cytosol | 2.7.1.28 | - | 12125098
MAR04315 | D-glucitol + NAD+ ⇌ fructose + H+ + NADH | cytosol | 1.1.1.14 | SORD | -
MAR04319 | ATP + fructose → ADP + fructose-6-phosphate + H+ | cytosol | 2.7.1.1 | HKDC1 or HK1 or HK2 or HK3 | 16906315, 7061426, 7150652, 8717435 Closed in the default model.
MAR04297 | ATP + fructose-6-phosphate → ADP + fructose-2,6-bisphosphate + H+ | cytosol | 2.7.1.105 | PFKFB4 or PFKFB2 or PFKFB1 or PFKFB3 | 7506254, 7688733 Closed in the default model.
MAR04706 | fructose-2,6-bisphosphate + H2O → fructose-6-phosphate + Pi | cytosol | 3.1.3.46, 3.1.3.11 | TIGAR or DLX4 or PFKFB4 or PFKFB2 or PFKFB1 or PFKFB3 | 11245921, 12379646, 15170386, 15581487, 16316985, 2837207 Closed in the default model.
MAR04383 | fructose-6-phosphate ⇌ mannose-6-phosphate | cytosol | 5.3.1.8 | MPI | 10571009, 12231825, 15033941, 2085314, 7702210, 8381960
MAR04385 | mannose-6-phosphate → mannose-1-phosphate | cytosol | 5.4.2.8 | POLR3H or PMM1 or PMM2 | 10593562, 12889654, 15361947
MAR04386 | GDP + H+ + mannose-1-phosphate → GDP-mannose + Pi | cytosol | 2.7.7.22, 2.7.7.13 | GMPPA or RNF123 or GMPPB or AMIGO3 | 13876695
MAR04399 | GDP-mannose → GDP-4-dehydro-6-deoxy-D-mannose + H2O | cytosol | 4.2.1.47 | GMDS | 9893952
MAR04400 | GDP-4-dehydro-6-deoxy-D-mannose + H+ + NADH → GDP-L-fucose + NAD+ | cytosol | 1.1.1.271 | GFUS | 10410995, 2428310, 9603974
MAR04401 | GDP-L-fucose + PPi ⇌ GTP + H+ + L-fucose-1-phosphate | cytosol | 2.7.7.30 | TNNI3K or FPGT or FPGT-TNNI3K | 5646162, 6251080
MAR04402 | 6-deoxy-L-galactose + ATP ⇌ ADP + H+ + L-fucose-1-phosphate | cytosol | 2.7.1.52 | FCSK | 12056818, 12413479
MAR08768 | GDP-4-dehydro-6-deoxy-D-mannose + H+ + NADPH → GDP-L-fucose + NADP+ | cytosol | 1.1.1.271 | GFUS | -
MAR04387 | GTP + H+ + mannose-1-phosphate → GDP-mannose + PPi | cytosol | 2.7.7.13 | GMPPA or GMPPB or AMIGO3 | 10025667, 8549746, 9451026 Closed in the default model.
MAR04316 | D-glucitol + NADP+ → glucose + H+ + NADPH | cytosol | 1.1.1.21 | AKR1B1 or AKR1B10 | - Closed in the default model.
MAR04490 | ATP + mannose → ADP + H+ + mannose-6-phosphate | cytosol | 2.7.1.1 | HKDC1 or HK1 or HK2 or HK3 | 16906315, 7061426, 7150652, 8717435
Aldehyde Reductase | D-glucitol + NAD+ → glucose + H+ + NADH | cytosol | 1.1.1.21 | - | 9537432 Closed in the default model.

Genes: PFKFB4, PFKFB2, PFKFB1, PFKFB3, SORD, AKR1B1, AKR1B10, HKDC1, HK1, HK2, HK3, MPI, POLR3H, PMM1, PMM2, GMPPA, RNF123, GMPPB, AMIGO3, GMDS, GFUS, TNNI3K, FPGT, FPGT-TNNI3K, FCSK, TIGAR, DLX4

Subsystem: Fructose and mannose metabolism